Nucleotide salvage pathway in Escherichia coli 2860650
Subsystem of AGORA2 Escherichia coli 2860650, a genome-scale metabolic model of Escherichia coli 2860650, version 2.01. It holds 4 reactions and 7 genes.

- Adenine + 5-Phospho-alpha-D-ribose 1-diphosphate -> AMP + Diphosphate in the cytosol. Adenine Phosphoribosyltransferase (EC 2.4.2.7, 2.4.2.8), encoded by WP_000127356.1 or WP_071531777.1 or EC2860650_RS04175.
- Guanine + 5-Phospho-alpha-D-ribose 1-diphosphate -> GMP + Diphosphate in the cytosol. Guanine Phosphoribosyltransferase (EC 2.4.2.22, 2.4.2.7, 2.4.2.8), encoded by EC2860650_RS02475 or EC2860650_RS03175.
- Hypoxanthine + 5-Phospho-alpha-D-ribose 1-diphosphate -> IMP + Diphosphate in the cytosol. Hypoxanthine Phosphoribosyltransferase (Hypoxanthine) (EC 2.4.2.8), encoded by EC2860650_RS02475.
- 5-Phospho-alpha-D-ribose 1-diphosphate + uracil -> Diphosphate + UMP in the cytosol. uracil phosphoribosyltransferase (EC 2.4.2.9), encoded by unknown gene and (EC2860650_RS15385 or WP_001295473.1).

Genes: WP_000127356.1, WP_071531777.1, EC2860650_RS04175, EC2860650_RS02475, EC2860650_RS03175, EC2860650_RS15385, WP_001295473.1